AGORA2 Klebsiella pneumoniae subsp pneumoniae KPNIH23: Drug metabolism
Organism: Klebsiella pneumoniae subsp pneumoniae KPNIH23
13 reactions and 4 genes.
Reactions are grouped by the subsystem they have in other AGORA2 strains.

1. 5-aminosalicylic acid acetylation
   5-Aminosalicylic Acid (Mesalamine) + Acetyl-CoA → N-Acetyl-5-Aminosalicylic Acid + Coenzyme A  (cytoplasm)
   Genes: 1168064.3.2174_48.peg

2. Glycerone Phosphate Phosphohydrolase (Fostamatinib), periplasmatic
   O2 [periplasm] + R788 (Fostamatinib) [periplasm] → Carbon dioxide [periplasm] + proton [cytoplasm] + hydrogenphosphate [cytoplasm] + R406 [periplasm]

3. Chloramphenicol Microbiota nitroreduction, periplasmatic
   Chloramphenicol [periplasm] + proton [cytoplasm] + Nicotinamide adenine dinucleotide phosphate - reduced [cytoplasm] ⇌ Water [cytoplasm] + Nicotinamide adenine dinucleotide phosphate [cytoplasm] + Nitrosochloramphenicol [periplasm]

4. Cytochrome Cbb3 oxidase (Ubiquinol), periplasmatic
   4 proton [cytoplasm] + 0.5 O2 [cytoplasm] + Ubiquinol-8 [cytoplasm] → Water [cytoplasm] + 4 proton [periplasm] + Ubiquinone-8 [cytoplasm]

5. Clonazepam Microbiota nitroreduction, periplasmatic
   Clonazepam [periplasm] + 3 proton [cytoplasm] + 3 Nicotinamide adenine dinucleotide phosphate - reduced [cytoplasm] ⇌ 7-Aminoclonazepam [periplasm] + 2 Water [cytoplasm] + 3 Nicotinamide adenine dinucleotide phosphate [cytoplasm]

6. Cytosine Deaminase (5-Fluorocytosine)
   5-Fluorocytosine + Water + proton → 5-Fluorouracil + Ammonium  (cytoplasm)
   Genes: 1168064.3.1181.peg or 1168064.3.1422.peg or 1168064.3.4129.peg

7. H+/K+ Gastric/Non-Gastric P-ATPase And ABC ATPase, periplasmatic, EC 3.6.3.10, 3.6.3.12
   ATP [cytoplasm] + Water [cytoplasm] + potassium [periplasm] → ADP [cytoplasm] + proton [periplasm] + potassium [cytoplasm] + hydrogenphosphate [cytoplasm]

8. 5-aminosalicylic acid acetylation
   Acetyl-CoA + Isoniazid ⇌ N-Acetylisoniazid + Coenzyme A  (cytoplasm)
   Genes: 1168064.3.2174_48.peg

9. Beta-2-1 fructan degradation, extracellular, periplasmatic
   2 Water + Kestose (2 fru, 1 glc inulin-type fructo-oligosaccharide) → 2 D-Fructose + D-glucose  (periplasm)

10. Beta-2-1 fructan degradation, extracellular, periplasmatic
   4 Water + Kestopentaose (4 fru, 1 glc inulin-type fructo-oligosaccharide) → 4 D-Fructose + D-glucose  (periplasm)

11. Beta-2-1 fructan degradation, extracellular, periplasmatic
   3 Water + Kestotetraose (3 fru, 1 glc inulin-type fructo-oligosaccharide) → 3 D-Fructose + D-glucose  (periplasm)

12. Nitrazepam Microbiota nitroreduction, periplasmatic
   3 proton [periplasm] + 3 Nicotinamide adenine dinucleotide phosphate - reduced [cytoplasm] + Nitrazepam, Benzalin, Neozepam [periplasm] ⇌ 7-Amino Nitrozepam [periplasm] + 2 Water [periplasm] + 3 Nicotinamide adenine dinucleotide phosphate [cytoplasm]

13. NAD(P) transhydrogenase, periplasmatic, EC 1.6.1.1
   2 proton [periplasm] + Nicotinamide adenine dinucleotide - reduced [cytoplasm] + Nicotinamide adenine dinucleotide phosphate [cytoplasm] → 2 proton [cytoplasm] + Nicotinamide adenine dinucleotide [cytoplasm] + Nicotinamide adenine dinucleotide phosphate - reduced [cytoplasm]